One subsystem of AGORA 1.03 Clostridium butyricum DSM 10702, a genome-scale metabolic model of Clostridium butyricum DSM 10702: 11 reactions and 13 genes.

reaction | equation | compartment | EC | gene rule | PMID
L-arabinitol:NADP oxidoreductase | L-arabinitol + NADP+ ⇌ L-arabinose + H+ + NADPH | cytosol | - | g.31994.CDS.3596 | -
L-arabinose isomerase | L-arabinose ⇌ L-Ribulose | cytosol | 5.3.1.4, 5.3.1.5 | g.31994.CDS.3887 | -
altronate hydrolase | D-Altronate → 2-Dehydro-3-deoxy-D-gluconate + H2O | cytosol | 4.2.1.7 | g.31994.CDS.2711 | -
2-dehydro-3-deoxygluconokinase | 2-Dehydro-3-deoxy-D-gluconate + ATP → 2-Dehydro-3-deoxy-D-gluconate 6-phosphate + ADP + H+ | cytosol | 2.7.1.178, 2.7.1.45 | 1316931.3.peg.2621 or 1316931.3.peg.3734 | -
glucuronate isomerase (D-glucuronate) | D-glucuronate ⇌ D-Fructuronate | cytosol | 5.3.1.12 | g.31994.CDS.2444 | -
glucuronate isomerase (D-galacturonate) | D-Galacturonate ⇌ D-Tagaturonate | cytosol | 5.3.1.12 | g.31994.CDS.2444 | -
tagaturonate reductase | D-Altronate + NAD+ ⇌ H+ + NADH + D-Tagaturonate | cytosol | 1.1.1.58 | g.31994.CDS.2336 | -
L-ribulose-5-phosphate 3-epimerase | L-Ribulose 5-phosphate ⇌ L-Xylulose 5-phosphate | cytosol | - | 1316931.3.peg.1235 or 1316931.3.peg.501 | -
L-ribulose-phosphate 4-epimerase | L-Ribulose 5-phosphate ⇌ D-xylulose 5-phosphate(2-) | cytosol | 5.1.3.4 | g.31994.CDS.669 or g.31994.CDS.3946 | -
UDPglucoseNAD+ oxidoreductase | H2O + 2 NAD+ + UDPglucose ⇌ 3 H+ + 2 NADH + UDP-D-glucuronate | cytosol | - | g.31994.CDS.4136 or g.31994.CDS.3462 | -
xylose isomerase | aldehydo-D-xylose ⇌ D-xylulose | cytosol | 5.3.1.5 | - | -

Genes: g.31994.CDS.3596, g.31994.CDS.2711, g.31994.CDS.3887, 1316931.3.peg.2621, 1316931.3.peg.3734, g.31994.CDS.2444, 1316931.3.peg.1235, 1316931.3.peg.501, g.31994.CDS.669, g.31994.CDS.3946, g.31994.CDS.2336, g.31994.CDS.4136, g.31994.CDS.3462

Subsystem: Pentose and glucuronate interconversions